Pathway: Metabolic pathways - Pseudonocardia sp. EC080610-09 (part 2 of 10)
KEGG pathway pseq01100
Organism: Pseudonocardia sp. EC080610-09 (Prokaryotes > Bacteria > Actinomycetota > Pseudonocardia)
Projected from a reference pathway through KEGG orthologs, so not all of it need apply to this organism.

[Histidine biosynthesis, PRPP => histidine (module M00026, complete in this genome)]
Step 4: 5-(5-Phospho-D-ribosylaminoformimino)-1-(5-phosphoribosyl)-imidazole-4-carboxamide <=> N-(5'-Phospho-D-1'-ribulosylformimino)-5-amino-1-(5''-phospho-D-ribosyl)-4-imidazolecarboxamide (R04640, EC 5.3.1.16). Catalysed by phosphoribosyl isomerase A: AD006_22960.
Step 5: N-(5'-Phospho-D-1'-ribulosylformimino)-5-amino-1-(5''-phospho-D-ribosyl)-4-imidazolecarboxamide <=> D-erythro-1-(Imidazol-4-yl)glycerol 3-phosphate. N-(5'-Phospho-D-1'-ribulosylformimino)-5-amino-1-(5''-phospho-D-ribosyl)-4-imidazolecarboxamide + L-Glutamine <=> D-erythro-1-(Imidazol-4-yl)glycerol 3-phosphate + 1-(5'-Phosphoribosyl)-5-amino-4-imidazolecarboxamide + L-Glutamate (R04558, EC 4.3.2.10). Catalysed by imidazole glycerol-phosphate synthase subunit HisF: AD006_22955; imidazole glycerol-phosphate synthase subunit HisH: AD006_23000.
Step 6: D-erythro-1-(Imidazol-4-yl)glycerol 3-phosphate <=> 3-(Imidazol-4-yl)-2-oxopropyl phosphate. D-erythro-1-(Imidazol-4-yl)glycerol 3-phosphate <=> 3-(Imidazol-4-yl)-2-oxopropyl phosphate + H2O (R03457, EC 4.2.1.19). Catalysed by imidazoleglycerol-phosphate dehydratase: AD006_23025.
Step 7: 3-(Imidazol-4-yl)-2-oxopropyl phosphate <=> L-Histidinol phosphate. L-Histidinol phosphate + 2-Oxoglutarate <=> 3-(Imidazol-4-yl)-2-oxopropyl phosphate + L-Glutamate (R03243, EC 2.6.1.9). Catalysed by histidinol-phosphate aminotransferase: AD006_04595, AD006_22510, AD006_23030.
Step 8: L-Histidinol phosphate <=> L-Histidinol. L-Histidinol phosphate + H2O <=> L-Histidinol + Orthophosphate (R03013, EC 3.1.3.15). Catalysed by histidinol-phosphatase: AD006_10175.
Step 9: L-Histidinol <=> L-Histidinal. L-Histidinol + NAD+ <=> L-Histidinal + NADH + H+ (R03012, EC 1.1.1.23). Catalysed by histidinol dehydrogenase: AD006_23035.
Step 10: L-Histidinal <=> L-Histidine. L-Histidinal + H2O + NAD+ <=> L-Histidine + NADH + H+ (R01163, EC 1.1.1.23). Catalysed by histidinol dehydrogenase: AD006_23035.

[Lysine biosynthesis, succinyl-DAP pathway, aspartate => lysine (module M00016, complete in this genome)]
Step 1: L-Aspartate <=> 4-Phospho-L-aspartate. ATP + L-Aspartate <=> ADP + 4-Phospho-L-aspartate (R00480, EC 2.7.2.4). Catalysed by aspartate kinase: AD006_03835.
Step 2: 4-Phospho-L-aspartate <=> L-Aspartate 4-semialdehyde. L-Aspartate 4-semialdehyde + Orthophosphate + NADP+ <=> 4-Phospho-L-aspartate + NADPH + H+ (R02291, EC 1.2.1.11). Catalysed by aspartate-semialdehyde dehydrogenase: AD006_03830.
Step 3: L-Aspartate 4-semialdehyde <=> (2S,4S)-4-Hydroxy-2,3,4,5-tetrahydrodipicolinate. L-Aspartate 4-semialdehyde + Pyruvate <=> (2S,4S)-4-Hydroxy-2,3,4,5-tetrahydrodipicolinate + H2O (R10147, EC 4.3.3.7). Catalysed by 4-hydroxy-tetrahydrodipicolinate synthase: AD006_13180, AD006_25040, AD006_25120, AD006_25735, AD006_29870, AD006_29895.
Step 4: (2S,4S)-4-Hydroxy-2,3,4,5-tetrahydrodipicolinate <=> 2,3,4,5-Tetrahydrodipicolinate. 2,3,4,5-Tetrahydrodipicolinate + NAD+ + H2O <=> (2S,4S)-4-Hydroxy-2,3,4,5-tetrahydrodipicolinate + NADH + H+ (R04198, EC 1.17.1.8). Catalysed by 4-hydroxy-tetrahydrodipicolinate reductase: AD006_25795. Alternatively: 2,3,4,5-Tetrahydrodipicolinate + NADP+ + H2O <=> (2S,4S)-4-Hydroxy-2,3,4,5-tetrahydrodipicolinate + NADPH + H+ (R04199, EC 1.17.1.8). Catalysed by 4-hydroxy-tetrahydrodipicolinate reductase: AD006_25795.
Step 5: 2,3,4,5-Tetrahydrodipicolinate <=> N-Succinyl-2-L-amino-6-oxoheptanedioate. Succinyl-CoA + 2,3,4,5-Tetrahydrodipicolinate + H2O <=> CoA + N-Succinyl-2-L-amino-6-oxoheptanedioate (R04365, EC 2.3.1.117). Catalysed by 2,3,4,5-tetrahydropyridine-2,6-dicarboxylate N-succinyltransferase: AD006_01265.
Step 6: N-Succinyl-2-L-amino-6-oxoheptanedioate <=> N-Succinyl-LL-2,6-diaminoheptanedioate. N-Succinyl-LL-2,6-diaminoheptanedioate + 2-Oxoglutarate <=> N-Succinyl-2-L-amino-6-oxoheptanedioate + L-Glutamate (R04475, EC 2.6.1.17). Catalysed by acetylornithine/N-succinyldiaminopimelate aminotransferase: AD006_21495; N-succinyldiaminopimelate aminotransferase: AD006_06865.
Step 7: N-Succinyl-LL-2,6-diaminoheptanedioate <=> LL-2,6-Diaminoheptanedioate. N-Succinyl-LL-2,6-diaminoheptanedioate + H2O <=> Succinate + LL-2,6-Diaminoheptanedioate (R02734, EC 3.5.1.18). Catalysed by succinyl-diaminopimelate desuccinylase: AD006_01255, AD006_19880.
Step 8: LL-2,6-Diaminoheptanedioate <=> meso-2,6-Diaminoheptanedioate (R02735, EC 5.1.1.7). Catalysed by diaminopimelate epimerase: AD006_25480.
Step 9: meso-2,6-Diaminoheptanedioate <=> L-Lysine. meso-2,6-Diaminoheptanedioate <=> L-Lysine + CO2 (R00451, EC 4.1.1.20). Catalysed by diaminopimelate decarboxylase: AD006_10845, AD006_11285.

[Methionine biosynthesis, aspartate => homoserine => methionine (module M00017, complete in this genome)]
Step 1: L-Aspartate <=> 4-Phospho-L-aspartate. Reaction R00480 (AD006_03835), as in step 1 of module M00016.
Step 2: 4-Phospho-L-aspartate <=> L-Aspartate 4-semialdehyde. Reaction R02291 (AD006_03830), as in step 2 of module M00016.
Step 3: L-Aspartate 4-semialdehyde <=> L-Homoserine. L-Homoserine + NAD+ <=> L-Aspartate 4-semialdehyde + NADH + H+ (R01773, EC 1.1.1.3). Catalysed by homoserine dehydrogenase: AD006_10850. Alternatively: L-Homoserine + NADP+ <=> L-Aspartate 4-semialdehyde + NADPH + H+ (R01775, EC 1.1.1.3). Catalysed by homoserine dehydrogenase: AD006_10850.
Step 4: L-Homoserine <=> O-Succinyl-L-homoserine. Succinyl-CoA + L-Homoserine <=> CoA + O-Succinyl-L-homoserine (R01777, EC 2.3.1.46). Catalysed by homoserine O-acetyltransferase/O-succinyltransferase: AD006_10235, AD006_13465, AD006_21960, AD006_25930.
Step 5: O-Succinyl-L-homoserine <=> L-Cystathionine. O-Succinyl-L-homoserine + L-Cysteine <=> L-Cystathionine + Succinate (R03260, EC 2.5.1.48). Catalysed by cystathionine gamma-synthase: AD006_01630.
Step 6: From the product of step 3: L-Homoserine <=> O-Phospho-L-homoserine. ATP + L-Homoserine <=> ADP + O-Phospho-L-homoserine (R01771, EC 2.7.1.39). Catalysed by homoserine kinase: AD006_10860.
Step 7: O-Phospho-L-homoserine <=> L-Cystathionine. Reaction R13363. No gene is listed for this step.
Step 8: L-Cystathionine <=> L-Homocysteine. L-Cystathionine + H2O <=> L-Homocysteine + Ammonia + Pyruvate (R01286, EC 4.4.1.13). Catalysed by cysteine-S-conjugate beta-lyase: AD006_10015.
Step 9: L-Homocysteine <=> L-Methionine. 5-Methyltetrahydrofolate + L-Homocysteine <=> Tetrahydrofolate + L-Methionine (R00946, EC 2.1.1.13). Catalysed by 5-methyltetrahydrofolate--homocysteine methyltransferase: metH (AD006_18655). Alternatively: 5-Methyltetrahydropteroyltri-L-glutamate + L-Homocysteine <=> Tetrahydropteroyltri-L-glutamate + L-Methionine (R04405, EC 2.1.1.14). Catalysed by 5-methyltetrahydropteroyltriglutamate--homocysteine methyltransferase: AD006_08040.

[Leucine degradation, leucine => acetoacetate + acetyl-CoA (module M00036, complete in this genome)]
Step 1: L-Leucine <=> 4-Methyl-2-oxopentanoate. L-Leucine + 2-Oxoglutarate <=> 4-Methyl-2-oxopentanoate + L-Glutamate (R01090, EC 2.6.1.42). Catalysed by branched-chain amino acid aminotransferase: AD006_14935.
Step 2: 4-Methyl-2-oxopentanoate + Enzyme N6-(lipoyl)lysine => [Dihydrolipoyllysine-residue (2-methylpropanoyl)transferase] S-(3-methylbutanoyl)dihydrolipoyllysine. 4-Methyl-2-oxopentanoate + Thiamin diphosphate <=> 3-Methyl-1-hydroxybutyl-ThPP + CO2 (R07601, EC 1.2.4.4). Catalysed by 2-oxoisovalerate dehydrogenase E1 component subunit alpha: AD006_05940; 2-oxoisovalerate dehydrogenase E1 component subunit beta: AD006_05945. Then: 3-Methyl-1-hydroxybutyl-ThPP + Enzyme N6-(lipoyl)lysine <=> [Dihydrolipoyllysine-residue (2-methylpropanoyl)transferase] S-(3-methylbutanoyl)dihydrolipoyllysine + Thiamin diphosphate (R07602, EC 1.2.4.4). Catalysed by 2-oxoisovalerate dehydrogenase E1 component subunit alpha: AD006_05940; 2-oxoisovalerate dehydrogenase E1 component subunit beta: AD006_05945.
Step 3: [Dihydrolipoyllysine-residue (2-methylpropanoyl)transferase] S-(3-methylbutanoyl)dihydrolipoyllysine <=> 3-Methylbutanoyl-CoA + Enzyme N6-(dihydrolipoyl)lysine. 3-Methylbutanoyl-CoA + Enzyme N6-(dihydrolipoyl)lysine <=> CoA + [Dihydrolipoyllysine-residue (2-methylpropanoyl)transferase] S-(3-methylbutanoyl)dihydrolipoyllysine (R04097, EC 2.3.1.168). Catalysed by 2-oxoisovalerate dehydrogenase E2 component (dihydrolipoyl transacylase): AD006_05950.
Step 4: Enzyme N6-(dihydrolipoyl)lysine <=> Enzyme N6-(lipoyl)lysine. Reaction R07618 (AD006_14900, AD006_18760), as in step 6 of module M00009.
Step 5: From the product of step 3: 3-Methylbutanoyl-CoA <=> 3-Methylcrotonyl-CoA. 3-Methylbutanoyl-CoA + FAD <=> 3-Methylcrotonyl-CoA + FADH2 (R04095, EC 1.3.8.7). Catalysed by acyl-CoA dehydrogenase: AD006_00390, AD006_05350, AD006_07545, AD006_08455, AD006_15695, AD006_16065, AD006_17235, AD006_17630, AD006_18505, AD006_20165, AD006_28220, AD006_28485, AD006_28705, AD006_32105.
Step 6: 3-Methylcrotonyl-CoA <=> 3-Methylglutaconyl-CoA. ATP + 3-Methylcrotonyl-CoA + HCO3- <=> ADP + Orthophosphate + 3-Methylglutaconyl-CoA (R04138, EC 6.4.1.4). Catalysed by 3-methylcrotonyl-CoA carboxylase alpha subunit: AD006_07015; 3-methylcrotonyl-CoA carboxylase beta subunit: AD006_07010.
Step 7: 3-Methylglutaconyl-CoA <=> (S)-3-Hydroxy-3-methylglutaryl-CoA. (S)-3-Hydroxy-3-methylglutaryl-CoA <=> 3-Methylglutaconyl-CoA + H2O (R02085, EC 4.2.1.18). Catalysed by methylglutaconyl-CoA hydratase: AD006_13665, AD006_29180.
Step 8: (S)-3-Hydroxy-3-methylglutaryl-CoA <=> Acetoacetate. (S)-3-Hydroxy-3-methylglutaryl-CoA <=> Acetyl-CoA + Acetoacetate (R01360, EC 4.1.3.4). Catalysed by hydroxymethylglutaryl-CoA lyase: AD006_10165, AD006_15610, AD006_26810, AD006_28315, AD006_30740, AD006_32175.

[Gluconeogenesis, oxaloacetate => fructose-6P (module M00003, complete in this genome)]
Step 1: Oxaloacetate <=> Phosphoenolpyruvate. GTP + Oxaloacetate <=> GDP + Phosphoenolpyruvate + CO2 (R00431, EC 4.1.1.32). Catalysed by phosphoenolpyruvate carboxykinase (GTP): AD006_05890. Alternatively: ITP + Oxaloacetate <=> IDP + Phosphoenolpyruvate + CO2 (R00726, EC 4.1.1.32). Catalysed by phosphoenolpyruvate carboxykinase (GTP): AD006_05890.
Step 2: Phosphoenolpyruvate <=> 2-Phospho-D-glycerate. Reaction R00658 (eno), as in step 9 of module M00001.
Step 3: 2-Phospho-D-glycerate <=> 3-Phospho-D-glycerate. Reaction R01518 (AD006_08610, AD006_22760), as in step 8 of module M00001.
Step 4: 3-Phospho-D-glycerate <=> 3-Phospho-D-glyceroyl phosphate. Reaction R01512 (pgk), as in step 2 of module M00165.
Step 5: 3-Phospho-D-glyceroyl phosphate <=> D-Glyceraldehyde 3-phosphate. Reaction R01061 (AD006_16945), as in step 3 of module M00165.
Step 6: D-Glyceraldehyde 3-phosphate <=> Glycerone phosphate. Reaction R01015 (AD006_16955), as in step 4 of module M00165.
Step 7: Glycerone phosphate + D-Glyceraldehyde 3-phosphate <=> D-Fructose 1,6-bisphosphate. Reaction R01068 (AD006_20885, AD006_06405), as in step 5 of module M00165.
Step 8: D-Fructose 1,6-bisphosphate <=> D-Fructose 6-phosphate. Reaction R00762 (AD006_01535, AD006_20890, AD006_20940), as in step 6 of module M00165.

[C5 isoprenoid biosynthesis, non-mevalonate pathway (module M00096, complete in this genome)]
Step 1: D-Glyceraldehyde 3-phosphate + Pyruvate <=> 1-Deoxy-D-xylulose 5-phosphate. Pyruvate + D-Glyceraldehyde 3-phosphate <=> 1-Deoxy-D-xylulose 5-phosphate + CO2 (R05636, EC 2.2.1.7). Catalysed by 1-deoxy-D-xylulose-5-phosphate synthase: AD006_22745.
Step 2: 1-Deoxy-D-xylulose 5-phosphate <=> 2-C-Methyl-D-erythritol 4-phosphate. 2-C-Methyl-D-erythritol 4-phosphate + NADP+ <=> 1-Deoxy-D-xylulose 5-phosphate + NADPH + H+ (R05688, EC 1.1.1.267). Catalysed by 1-deoxy-D-xylulose-5-phosphate reductoisomerase: AD006_26055.
Step 3: 2-C-Methyl-D-erythritol 4-phosphate <=> 4-(Cytidine 5'-diphospho)-2-C-methyl-D-erythritol. 2-C-Methyl-D-erythritol 4-phosphate + CTP <=> 4-(Cytidine 5'-diphospho)-2-C-methyl-D-erythritol + Diphosphate (R05633, EC 2.7.7.60). Catalysed by 2-C-methyl-D-erythritol 4-phosphate cytidylyltransferase: AD006_06005, AD006_07250.
Step 4: 4-(Cytidine 5'-diphospho)-2-C-methyl-D-erythritol <=> 2-Phospho-4-(cytidine 5'-diphospho)-2-C-methyl-D-erythritol. 4-(Cytidine 5'-diphospho)-2-C-methyl-D-erythritol + ATP <=> 2-Phospho-4-(cytidine 5'-diphospho)-2-C-methyl-D-erythritol + ADP (R05634, EC 2.7.1.148). Catalysed by 4-diphosphocytidyl-2-C-methyl-D-erythritol kinase: AD006_01970.
Step 5: 2-Phospho-4-(cytidine 5'-diphospho)-2-C-methyl-D-erythritol <=> 2-C-Methyl-D-erythritol 2,4-cyclodiphosphate. 2-Phospho-4-(cytidine 5'-diphospho)-2-C-methyl-D-erythritol <=> 2-C-Methyl-D-erythritol 2,4-cyclodiphosphate + CMP (R05637, EC 4.6.1.12). Catalysed by 2-C-methyl-D-erythritol 2,4-cyclodiphosphate synthase: AD006_07255.
Step 6: 2-C-Methyl-D-erythritol 2,4-cyclodiphosphate <=> 1-Hydroxy-2-methyl-2-butenyl 4-diphosphate. 2-C-Methyl-D-erythritol 2,4-cyclodiphosphate + 2 Reduced ferredoxin <=> 1-Hydroxy-2-methyl-2-butenyl 4-diphosphate + H2O + 2 Oxidized ferredoxin (R08689, EC 1.17.7.1). Catalysed by (E)-4-hydroxy-3-methylbut-2-enyl-diphosphate synthase: AD006_26040. Alternatively: 1-Hydroxy-2-methyl-2-butenyl 4-diphosphate + H2O + Oxidized flavodoxin <=> 2-C-Methyl-D-erythritol 2,4-cyclodiphosphate + Reduced flavodoxin (R10859, EC 1.17.7.3). Catalysed by (E)-4-hydroxy-3-methylbut-2-enyl-diphosphate synthase: AD006_26040.
Step 7: 1-Hydroxy-2-methyl-2-butenyl 4-diphosphate <=> Isopentenyl diphosphate. 1-Hydroxy-2-methyl-2-butenyl 4-diphosphate + 2 Reduced ferredoxin + 2 H+ <=> Isopentenyl diphosphate + 2 Oxidized ferredoxin + H2O (R05884, EC 1.17.7.4). Catalysed by 4-hydroxy-3-methylbut-2-en-1-yl diphosphate reductase: AD006_01505.
Step 8: Isopentenyl diphosphate <=> Dimethylallyl diphosphate (R01123, EC 5.3.3.2). Catalysed by isopentenyl-diphosphate Delta-isomerase: AD006_26705.

[Type II polyketide backbone biosynthesis, acyl-CoA + malonyl-CoA => polyketide (module M00778, complete in this genome)]
Step 1: Malonyl-CoA <=> 3,5,7,9,11,13,15-Heptaoxo-hexadecanoyl-[acp]. 8 Malonyl-CoA + Acyl-carrier protein <=> 3,5,7,9,11,13,15-Heptaoxo-hexadecanoyl-[acp] + 8 CO2 + 8 CoA (R09258, EC 2.3.1.-). Catalysed by minimal PKS ketosynthase (KS/KS alpha): AD006_30020; minimal PKS chain-length factor (CLF/KS beta): AD006_30015; minimal PKS acyl carrier protein: AD006_30010.
Step 2: 3,5,7,9,11,13,15-Heptaoxo-hexadecanoyl-[acp] <=> 7,9,12-Octaketide intermediate 1 (R09259). Catalysed by minimal PKS ketosynthase (KS/KS alpha): AD006_30020; minimal PKS chain-length factor (CLF/KS beta): AD006_30015; minimal PKS acyl carrier protein: AD006_30010.
Step 3: 7,9,12-Octaketide intermediate 1 <=> 7,9,12-Octaketide intermediate 2. 7,9,12-Octaketide intermediate 1 + NADPH + H+ <=> 7,9,12-Octaketide intermediate 2 + NADP+ (R09262, EC 1.1.1.-). Catalysed by ketoreductase: AD006_29990.
Step 4: 7,9,12-Octaketide intermediate 2 <=> 7,9,12-Octaketide intermediate 3. 7,9,12-Octaketide intermediate 2 <=> 7,9,12-Octaketide intermediate 3 + 2 H2O (R09265, EC 4.2.1.-). Catalysed by aromatase: AD006_29985.
Step 5: 7,9,12-Octaketide intermediate 3 <=> Octaketide bicyclic intermediate. 7,9,12-Octaketide intermediate 3 <=> Octaketide bicyclic intermediate + H2O (R09305, EC 4.-.-.-). Catalysed by cyclase: AD006_02890, AD006_30345.
Step 6: From the substrate of step 1: Malonamoyl-[acyl-carrier protein] + Malonyl-CoA <=> 18-Carbamoyl-3,5,7,9,11,13,15,17-octaoxooctadecanoyl-[acp]. Malonamoyl-[acyl-carrier protein] + 8 Malonyl-CoA <=> 18-Carbamoyl-3,5,7,9,11,13,15,17-octaoxooctadecanoyl-[acp] + 8 CO2 + 8 CoA (R11516, EC 2.3.1.260). Catalysed by minimal PKS ketosynthase (KS/KS alpha): AD006_30020; minimal PKS chain-length factor (CLF/KS beta): AD006_30015; minimal PKS acyl carrier protein: AD006_30010.
Step 7: 18-Carbamoyl-3,5,7,9,11,13,15,17-octaoxooctadecanoyl-[acp] <=> C-9 Reduced nonaketamide. 18-Carbamoyl-3,5,7,9,11,13,15,17-octaoxooctadecanoyl-[acp] + NADPH + H+ <=> C-9 Reduced nonaketamide + NADP+ (R06642, EC 1.1.1.-). Catalysed by ketoreductase: AD006_29990.
Step 8: C-9 Reduced nonaketamide <=> Nonaketamide monocyclic intermediate. Reaction R09187. No gene is listed for this step.
Step 9: Nonaketamide monocyclic intermediate <=> Nonaketamide tricyclic intermediate. Reaction R09188. No gene is listed for this step.
Step 10: From the substrate of step 6: Malonyl-CoA <=> 3,5,7,9,11,13,15,17,19-Nonaoxo-eicosanoyl-[acp]. 10 Malonyl-CoA + Acyl-carrier protein <=> 3,5,7,9,11,13,15,17,19-Nonaoxo-eicosanoyl-[acp] + 10 CO2 + 10 CoA (R06643, EC 2.3.1.235, 2.3.1.-). Catalysed by minimal PKS ketosynthase (KS/KS alpha): AD006_30020; minimal PKS chain-length factor (CLF/KS beta): AD006_30015; minimal PKS acyl carrier protein: AD006_30010.
Step 11: 3,5,7,9,11,13,15,17,19-Nonaoxo-eicosanoyl-[acp] <=> 7,9,12-Decaketide intermediate 1. Reaction R09260. No gene is listed for this step.
Step 12: 7,9,12-Decaketide intermediate 1 <=> 7,9,12-Decaketide intermediate 2. 7,9,12-Decaketide intermediate 1 + NADPH + H+ <=> 7,9,12-Decaketide intermediate 2 + NADP+ (R09263, EC 1.1.1.-). Catalysed by ketoreductase: AD006_29990.
Step 13: 7,9,12-Decaketide intermediate 2 <=> 7,9,12-Decaketide intermediate 3. Reaction R09266. No gene is listed for this step.
Step 14: 7,9,12-Decaketide intermediate 3 <=> Deoxynogalonate. Reaction R09325. No gene is listed for this step.
Step 15: From the product of step 10: 3,5,7,9,11,13,15,17,19-Nonaoxo-eicosanoyl-[acp] <=> 7,12-Decaketide intermediate 1. Reaction R09268. No gene is listed for this step.
Step 16: 7,12-Decaketide intermediate 1 <=> Decaketide tricyclic intermediate. Reaction R09350. No gene is listed for this step.
Step 17: From the product of step 10: 3,5,7,9,11,13,15,17,19-Nonaoxo-eicosanoyl-[acp] <=> 9,14-Decaketide intermediate 1. Reaction R09269. No gene is listed for this step.

[Heme biosynthesis, bacteria, glutamyl-tRNA => coproporphyrin III => heme (module M00926, complete in this genome)]
Step 1: L-Glutamyl-tRNA(Glu) <=> (S)-4-Amino-5-oxopentanoate. L-Glutamyl-tRNA(Glu) + NADPH + H+ <=> (S)-4-Amino-5-oxopentanoate + tRNA(Glu) + NADP+ (R04109, EC 1.2.1.70). Catalysed by glutamyl-tRNA reductase: AD006_08700.
Step 2: (S)-4-Amino-5-oxopentanoate <=> 5-Aminolevulinate. 5-Aminolevulinate <=> (S)-4-Amino-5-oxopentanoate (R02272, EC 5.4.3.8). Catalysed by glutamate-1-semialdehyde 2,1-aminomutase: AD006_08725.
Step 3: 5-Aminolevulinate <=> Porphobilinogen. 2 5-Aminolevulinate <=> Porphobilinogen + 2 H2O (R00036, EC 4.2.1.24). Catalysed by porphobilinogen synthase: AD006_08715.
Step 4: Porphobilinogen <=> Hydroxymethylbilane. 4 Porphobilinogen + H2O <=> Hydroxymethylbilane + 4 Ammonia (R00084, EC 2.5.1.61). Catalysed by hydroxymethylbilane synthase: AD006_08705.
Step 5: Hydroxymethylbilane <=> Uroporphyrinogen III. Hydroxymethylbilane <=> Uroporphyrinogen III + H2O (R03165, EC 4.2.1.75). Catalysed by uroporphyrinogen-III synthase: AD006_00805; uroporphyrinogen III methyltransferase / synthase: AD006_08710.
Step 6: Uroporphyrinogen III <=> Coproporphyrinogen III. Uroporphyrinogen III <=> Coproporphyrinogen III + 4 CO2 (R03197, EC 4.1.1.37). Catalysed by uroporphyrinogen decarboxylase: AD006_22715.
Step 7: Coproporphyrinogen III <=> Coproporphyrin III. Coproporphyrinogen III + 3 Oxygen <=> Coproporphyrin III + 3 Hydrogen peroxide (R04178, EC 1.3.3.15). Catalysed by protoporphyrinogen/coproporphyrinogen III oxidase: AD006_22710, AD006_29900.
Step 8: Coproporphyrin III <=> Fe-coproporphyrin III. Fe-coproporphyrin III + 2 H+ <=> Coproporphyrin III + Fe2+ (R11329, EC 4.99.1.9). Catalysed by protoporphyrin/coproporphyrin ferrochelatase: AD006_18380.
Step 9: Fe-coproporphyrin III <=> Heme. Fe-coproporphyrin III + 2 Hydrogen peroxide <=> Heme + 2 CO2 + 4 H2O (R11522, EC 1.3.98.5). Catalysed by hydrogen peroxide-dependent heme synthase: AD006_22695.

[Deoxyribonucleotide biosynthesis, ADP/GDP/CDP/UDP => dATP/dGTP/dCTP/dUTP (module M00053, complete in this genome)]
Step 1: ADP <=> dADP. dADP + Thioredoxin disulfide + H2O <=> Thioredoxin + ADP (R02017, EC 1.17.4.1). Catalysed by ribonucleoside-diphosphate reductase alpha chain: AD006_08210, AD006_25445; ribonucleoside-diphosphate reductase beta chain: AD006_08205, AD006_09235, AD006_21595.
Step 2: dADP <=> dATP. ATP + dADP <=> ADP + dATP (R01137, EC 2.7.4.6). Catalysed by nucleoside-diphosphate kinase: AD006_13165.
Step 3: New starting compound: GDP <=> dGDP. dGDP + Thioredoxin disulfide + H2O <=> GDP + Thioredoxin (R02019, EC 1.17.4.1). Catalysed by ribonucleoside-diphosphate reductase alpha chain: AD006_08210, AD006_25445; ribonucleoside-diphosphate reductase beta chain: AD006_08205, AD006_09235, AD006_21595.
Step 4: dGDP <=> dGTP. ATP + dGDP <=> ADP + dGTP (R01857, EC 2.7.4.6). Catalysed by nucleoside-diphosphate kinase: AD006_13165.
Step 5: New starting compound: CDP <=> dCDP. dCDP + Thioredoxin disulfide + H2O <=> Thioredoxin + CDP (R02024, EC 1.17.4.1). Catalysed by ribonucleoside-diphosphate reductase alpha chain: AD006_08210, AD006_25445; ribonucleoside-diphosphate reductase beta chain: AD006_08205, AD006_09235, AD006_21595.
Step 6: dCDP <=> dCTP. ATP + dCDP <=> ADP + dCTP (R02326, EC 2.7.4.6). Catalysed by nucleoside-diphosphate kinase: AD006_13165.
Step 7: New starting compound: UDP <=> dUDP. dUDP + Thioredoxin disulfide + H2O <=> Thioredoxin + UDP (R02018, EC 1.17.4.1). Catalysed by ribonucleoside-diphosphate reductase alpha chain: AD006_08210, AD006_25445; ribonucleoside-diphosphate reductase beta chain: AD006_08205, AD006_09235, AD006_21595.
Step 8: dUDP <=> dUTP. ATP + dUDP <=> ADP + dUTP (R02331, EC 2.7.4.6). Catalysed by nucleoside-diphosphate kinase: AD006_13165.

[Siroheme biosynthesis, glutamyl-tRNA => siroheme (module M00846, complete in this genome)]
Step 1: L-Glutamyl-tRNA(Glu) <=> (S)-4-Amino-5-oxopentanoate. Reaction R04109 (AD006_08700), as in step 1 of module M00926.
Step 2: (S)-4-Amino-5-oxopentanoate <=> 5-Aminolevulinate. Reaction R02272 (AD006_08725), as in step 2 of module M00926.
Step 3: 5-Aminolevulinate <=> Porphobilinogen. Reaction R00036 (AD006_08715), as in step 3 of module M00926.
Step 4: Porphobilinogen <=> Hydroxymethylbilane. Reaction R00084 (AD006_08705), as in step 4 of module M00926.
Step 5: Hydroxymethylbilane <=> Uroporphyrinogen III. Reaction R03165 (AD006_00805, AD006_08710), as in step 5 of module M00926.
Step 6: Uroporphyrinogen III <=> Precorrin 2. 2 S-Adenosyl-L-methionine + Uroporphyrinogen III <=> 2 S-Adenosyl-L-homocysteine + Precorrin 2 (R03194, EC 2.1.1.107). Catalysed by uroporphyrin-III C-methyltransferase / precorrin-2 dehydrogenase / sirohydrochlorin ferrochelatase: AD006_14690; uroporphyrinogen III methyltransferase / synthase: AD006_08710.
Step 7: Precorrin 2 <=> Sirohydrochlorin. Precorrin 2 + NAD+ <=> Sirohydrochlorin + NADH + H+ (R03947, EC 1.3.1.76). Catalysed by uroporphyrin-III C-methyltransferase / precorrin-2 dehydrogenase / sirohydrochlorin ferrochelatase: AD006_14690.
Step 8: Sirohydrochlorin <=> Siroheme. Siroheme + 2 H+ <=> Fe2+ + Sirohydrochlorin (R02864, EC 4.99.1.4). Catalysed by uroporphyrin-III C-methyltransferase / precorrin-2 dehydrogenase / sirohydrochlorin ferrochelatase: AD006_14690.

[UDP-MurNAc biosynthesis, Fru-6P => UDP-MurNAc (module M00995, complete in this genome)]
Step 1: D-Fructose 6-phosphate <=> D-Glucosamine 6-phosphate. L-Glutamine + D-Fructose 6-phosphate <=> L-Glutamate + D-Glucosamine 6-phosphate (R00768, EC 2.6.1.16). Catalysed by glutamine---fructose-6-phosphate transaminase (isomerizing): AD006_09655, AD006_18600, AD006_24585.
Step 2: D-Glucosamine 6-phosphate <=> alpha-D-Glucosamine 1-phosphate. alpha-D-Glucosamine 1-phosphate <=> D-Glucosamine 6-phosphate (R02060, EC 5.4.2.10). Catalysed by phosphoglucosamine mutase: AD006_09635.
Step 3: alpha-D-Glucosamine 1-phosphate <=> N-Acetyl-alpha-D-glucosamine 1-phosphate. Acetyl-CoA + alpha-D-Glucosamine 1-phosphate <=> CoA + N-Acetyl-alpha-D-glucosamine 1-phosphate (R05332, EC 2.3.1.157). Catalysed by bifunctional UDP-N-acetylglucosamine pyrophosphorylase / glucosamine-1-phosphate N-acetyltransferase: glmU (AD006_01930).
Step 4: N-Acetyl-alpha-D-glucosamine 1-phosphate <=> UDP-N-acetyl-alpha-D-glucosamine. UTP + N-Acetyl-alpha-D-glucosamine 1-phosphate <=> Diphosphate + UDP-N-acetyl-alpha-D-glucosamine (R00416, EC 2.7.7.23). Catalysed by bifunctional UDP-N-acetylglucosamine pyrophosphorylase / glucosamine-1-phosphate N-acetyltransferase: glmU.
Step 5: UDP-N-acetyl-alpha-D-glucosamine <=> UDP-N-acetyl-3-(1-carboxyvinyl)-D-glucosamine. Phosphoenolpyruvate + UDP-N-acetyl-alpha-D-glucosamine <=> UDP-N-acetyl-3-(1-carboxyvinyl)-D-glucosamine + Orthophosphate (R00660, EC 2.5.1.7). Catalysed by UDP-N-acetylglucosamine 1-carboxyvinyltransferase: AD006_10955.
Step 6: UDP-N-acetyl-3-(1-carboxyvinyl)-D-glucosamine <=> UDP-N-acetylmuramate. UDP-N-acetylmuramate + NAD+ <=> UDP-N-acetyl-3-(1-carboxyvinyl)-D-glucosamine + NADH + H+ (R03191, EC 1.3.1.98). Catalysed by UDP-N-acetylmuramate dehydrogenase: AD006_02795. Alternatively: UDP-N-acetylmuramate + NADP+ <=> UDP-N-acetyl-3-(1-carboxyvinyl)-D-glucosamine + NADPH + H+ (R03192, EC 1.3.1.98). Catalysed by UDP-N-acetylmuramate dehydrogenase: AD006_02795.

[Glyoxylate cycle (module M00012, complete in this genome)]
Step 1: Acetyl-CoA + Oxaloacetate <=> Citrate. Reaction R00351 (AD006_02690, AD006_02705, AD006_08165, AD006_08190, AD006_19620, AD006_27380), as in step 1 of module M00009.
Step 2: Citrate <=> cis-Aconitate. Reaction R01325 (acnA), as in step 2 of module M00009.
Step 3: cis-Aconitate <=> Isocitrate. Reaction R01900 (acnA), as in step 2 of module M00009.
Step 4: Isocitrate <=> Glyoxylate. Isocitrate <=> Succinate + Glyoxylate (R00479, EC 4.1.3.1). Catalysed by isocitrate/methylisocitrate lyase: AD006_08160.
Step 5: Acetyl-CoA + Glyoxylate <=> (S)-Malate. (S)-Malate + CoA <=> Acetyl-CoA + H2O + Glyoxylate (R00472, EC 2.3.3.9). Catalysed by malate synthase: AD006_26490.
Step 6: (S)-Malate <=> Oxaloacetate. Reaction R00342 (AD006_22805), as in step 10 of module M00009.

[Lycopene biosynthesis, geranylgeranyl-PP => lycopene (module M00097, complete in this genome)]
Step 1: Geranylgeranyl diphosphate <=> Prephytoene diphosphate. 2 Geranylgeranyl diphosphate <=> Diphosphate + Prephytoene diphosphate (R02065, EC 2.5.1.32). Catalysed by 15-cis-phytoene synthase: AD006_23320.
Step 2: Prephytoene diphosphate <=> 15-cis-Phytoene. Prephytoene diphosphate <=> Diphosphate + 15-cis-Phytoene (R04218, EC 2.5.1.32). Catalysed by 15-cis-phytoene synthase: AD006_23320.
Step 3: 15-cis-Phytoene <=> 15,9'-dicis-Phytofluene. Reaction R09653. No gene is listed for this step.
Step 4: 15,9'-dicis-Phytofluene <=> 9,15,9'-tricis-zeta-Carotene. Reaction R09654. No gene is listed for this step.
Step 5: 9,15,9'-tricis-zeta-Carotene <=> 9,9'-dicis-zeta-Carotene. Reaction R09655. No gene is listed for this step.
Step 6: 9,9'-dicis-zeta-Carotene <=> 7,9,9'-tricis-Neurosporene. Reaction R09656. No gene is listed for this step.
Step 7: 7,9,9'-tricis-Neurosporene <=> 7,9,7',9'-tetracis-Lycopene. Reaction R09658. No gene is listed for this step.
Step 8: 7,9,7',9'-tetracis-Lycopene <=> Lycopene. Reaction R07512. No gene is listed for this step.
Step 9: From the product of step 2: 15-cis-Phytoene <=> all-trans-Phytofluene. 15-cis-Phytoene + Acceptor <=> all-trans-Phytofluene + Reduced acceptor (R09692, EC 1.3.99.28, 1.3.99.29, 1.3.99.31). Catalysed by phytoene desaturase: AD006_23310.
Step 10: all-trans-Phytofluene <=> all-trans-zeta-Carotene. all-trans-Phytofluene + Acceptor <=> all-trans-zeta-Carotene + Reduced acceptor (R04787, EC 1.3.99.28, 1.3.99.29, 1.3.99.31). Catalysed by phytoene desaturase: AD006_23310.
Step 11: all-trans-zeta-Carotene <=> all-trans-Neurosporene. all-trans-zeta-Carotene + Reduced acceptor + Oxygen <=> all-trans-Neurosporene + 2 H2O + Acceptor (R04798, EC 1.3.99.26, 1.3.99.28, 1.3.99.31). Catalysed by phytoene desaturase: AD006_23310.
Step 12: all-trans-Neurosporene <=> Lycopene. all-trans-Neurosporene + Reduced acceptor + Oxygen <=> Lycopene + Acceptor + 2 H2O (R04800, EC 1.3.99.26, 1.3.99.31). Catalysed by phytoene desaturase: AD006_23310.

[Pyrimidine deoxyribonucleotide biosynthesis, UDP => dTTP (module M00938, complete in this genome)]
Step 1: UDP <=> dUDP. Reaction R02018 (AD006_08210, AD006_25445, AD006_08205, AD006_09235, AD006_21595), as in step 7 of module M00053.
Step 2: dUDP <=> dUTP. Reaction R02331 (AD006_13165), as in step 8 of module M00053.
Step 3: dUTP <=> dUMP. dUTP + H2O <=> dUMP + Diphosphate (R02100, EC 3.6.1.23). Catalysed by dUTP diphosphatase: AD006_21815.
Step 4: dUMP <=> dTMP. 5,10-Methylenetetrahydrofolate + dUMP + NADPH + H+ <=> Tetrahydrofolate + dTMP + NADP+ (R06613, EC 2.1.1.148). Catalysed by thymidylate synthase (FAD): thyX (AD006_25755).
Step 5: dTMP <=> dTDP. ATP + dTMP <=> ADP + dTDP (R02094, EC 2.7.4.9). Catalysed by dTMP kinase: AD006_06540, AD006_10405.
Step 6: dTDP <=> dTTP. ATP + dTDP <=> ADP + dTTP (R02093, EC 2.7.4.6). Catalysed by nucleoside-diphosphate kinase: AD006_13165.

[Methylcitrate cycle (module M00982, complete in this genome)]
Step 1: Oxaloacetate + Propanoyl-CoA <=> 2-Methylcitrate. Reaction R00931. No gene is listed for this step.
